Phenylalanine metabolism in Staphylococcus aureus M1309
Subsystem of AGORA2 Staphylococcus aureus M1309, a genome-scale metabolic model of Staphylococcus aureus M1309, version 2.01. It holds 11 reactions and 11 genes.

- D-Erythrose 4-phosphate + Water + Phosphoenolpyruvate => 2-Dehydro-3-deoxy-D-arabino-heptonate 7-phosphate + hydrogenphosphate in the cytosol. 3-deoxy-D-arabino-heptulosonate 7-phosphate synthetase (EC 4.1.2.15), encoded by unknown gene and WWM_RS12640 and unknown gene. MetaNetX MNXR1486.
- 2-Dehydro-3-deoxy-D-arabino-heptonate 7-phosphate => 3-Dehydroquinate + hydrogenphosphate in the cytosol. 3-dehydroquinate synthase (EC 4.2.3.4), encoded by WWM_RS10990. MetaNetX MNXR1594.
- 3-Dehydroquinate => 3-Dehydroshikimate + Water in the cytosol. 3-dehydroquinate dehydratase, irreversible (EC 4.2.1.10), encoded by WWM_RS07800. MetaNetX MNXR55233.
- 3-Dehydroshikimate + proton + Nicotinamide adenine dinucleotide phosphate - reduced <=> Nicotinamide adenine dinucleotide phosphate + Shikimate in the cytosol. shikimate dehydrogenase (EC 1.1.1.25), encoded by WWM_RS11955. MetaNetX MNXR55917.
- ATP + Shikimate => ADP + proton + Shikimate 5-phosphate in the cytosol. shikimate kinase (EC 2.7.1.71), encoded by 1169274.3.1520_1.peg. MetaNetX MNXR4842.
- Phosphoenolpyruvate + Shikimate 5-phosphate <=> 5-O-(1-Carboxyvinyl)-3-phosphoshikimate + hydrogenphosphate in the cytosol. 3-phosphoshikimate 1-carboxyvinyltransferase (EC 2.5.1.19), encoded by 1169274.3.1380_6.peg. MetaNetX MNXR4464.
- 5-O-(1-Carboxyvinyl)-3-phosphoshikimate => chorismate + hydrogenphosphate in the cytosol. chorismate synthase (EC 4.2.3.5), encoded by 1169274.3.1382.peg. MetaNetX MNXR1160.
- chorismate => Prephenate in the cytosol. chorismate mutase (EC 5.4.99.5), encoded by 1169274.3.1716_10.peg. MetaNetX MNXR1159.
- L-Arogenate + Oxaloacetate <=> L-aspartate + Prephenate in the cytosol. L-arogenate:2-oxoglutarate aminotransferase (EC 2.6.1.57), encoded by 1169274.3.1912_21.peg or 1169274.3.644_17_20.peg or 1169274.3.644_17_20.peg. MetaNetX MNXR8691.
- proton + Prephenate => Carbon dioxide + Water + keto-phenylpyruvate in the cytosol. prephenate dehydratase (EC 4.2.1.51), encoded by 1169274.3.1891_13.peg. MetaNetX MNXR4404.
- 2-Oxoglutarate + L-phenylalanine <=> L-glutamate + keto-phenylpyruvate in the cytosol. Phenylalanine Transaminase (EC 2.6.1.1, 2.6.1.42, 2.6.1.5, 2.6.1.57, 2.6.1.58, 2.6.1.9), encoded by 1169274.3.1912_21.peg or 1169274.3.644_17_20.peg or 1169274.3.644_17_20.peg. Rhea 25155; KEGG R00694; MetaNetX MNXR102631.

Genes: 1169274.3.1716_10.peg, 1169274.3.1382.peg, WWM_RS12640, WWM_RS10990, WWM_RS07800, 1169274.3.1912_21.peg, 1169274.3.644_17_20.peg, 1169274.3.1891_13.peg, 1169274.3.1380_6.peg, WWM_RS11955, 1169274.3.1520_1.peg